A KEGG organism pathway
Organism: Corynebacterium pseudotuberculosis 1002 (Prokaryotes > Bacteria > Actinomycetota > Corynebacterium)
Derived from the reference map by orthology, which does not show that the pathway is active here.

Reactions:
* di-trans,poly-cis-Undecaprenyl diphosphate => di-trans,poly-cis-Undecaprenyl phosphate. di-trans,poly-cis-Undecaprenyl diphosphate + H2O <=> di-trans,poly-cis-Undecaprenyl phosphate + Orthophosphate (R05627, EC 3.6.1.27). Catalysed by undecaprenyl-diphosphatase: CP1002_07845.
* UDP-N-acetyl-D-glucosamine + di-trans,poly-cis-Undecaprenyl phosphate => N-Acetyl-alpha-D-glucosaminyl-diphospho-ditrans,octacis-undecaprenol. UDP-N-acetyl-D-glucosamine + di-trans,poly-cis-Undecaprenyl phosphate <=> N-Acetyl-alpha-D-glucosaminyl-diphospho-ditrans,octacis-undecaprenol + UMP (R12859, EC 2.7.8.33). Catalysed by UDP-GlcNAc:undecaprenyl-phosphate/decaprenyl-phosphate GlcNAc-1-phosphate transferase: CP1002_08905.

Name of this pathway: Teichoic acid biosynthesis - Corynebacterium pseudotuberculosis 1002
KEGG pathway cpk00552
Class: Metabolism > Glycan biosynthesis and metabolism

Teichoic acids (TAs) are a class of cell surface glycopolymers found in the cell wall of Gram-positive bacteria. They are anionic polymers consisting of glycerol phosphate (GroP) or ribitol phosphate (RboP) repeat units linked by phosphodiester bonds. There are two types of teichoic acids: wall teichoic acid (WTA), which is attached to peptidoglycan by a disaccharide linkage unit, and lipoteichoic acid (LTA), which is attached to the plasma membrane by the Glc-DAG anchor. The repat units of both WTA and LTA may further be modified by glycosyl residues and/or D-alanine esters, generating structural variations.
